72759.16 (emmamglass/PATHGENN): D-Glutamine and D-glutamate metabolism
Organism: Staphylococcus aureus
3 reactions and 4 genes.
The model file names no subsystems; reactions are grouped by the subsystem or pathway that their identifiers have in BiGG, VMH, KEGG or MetaCyc, so a group may be only a fragment of its pathway.
Identifiers like metz:METMT2_0819 are KEGG genes, often of other species, which seem to stand in for this genome's matching genes.

1. UDP-N-acetylmuramate:L-alanine ligase (ADP-forming), EC 6.3.2.8
   UDP-MurNAc + ATP + L-Alanine → ADP + Phosphate + H+ + UDP-N-acetylmuramoyl-L-alanine  (cytosol)
   Genes: metz:METMT2_0819 or sau:SA1561

2. UDP-N-acetylmuramoyl-L-alanine:D-glutamate ligase(ADP-forming), EC 6.3.2.9
   UDP-N-acetylmuramoyl-L-alanine + D-Glutamate + ATP → UDP-N-acetylmuramoyl-L-alanyl-D-glutamate + ADP + Phosphate + H+  (cytosol)
   Genes: sau:SA1026

3. Glutamate Racemase, EC 5.1.1.3
   L-Glutamate ⇌ D-Glutamate  (cytosol)
   Genes: sau:SA0997

Genes: sau:SA1026, metz:METMT2_0819, sau:SA1561, sau:SA0997